Pathway: Biosynthesis of secondary metabolites - Ferrimonas lipolytica (part 1 of 3)
KEGG pathway fes01110
Organism: Ferrimonas lipolytica (Prokaryotes > Bacteria > other Gammaproteobacteria > Ferrimonas)
Projected from a reference pathway through KEGG orthologs, so not all of it need apply to this organism.
Class: Pathway map

Heme biosynthesis, plants and bacteria, glutamate => heme (module M00121, complete in this genome)
1. L-Glutamate <=> L-Glutamyl-tRNA(Glu). tRNA(Glu) + L-Glutamate + ATP <=> L-Glutamyl-tRNA(Glu) + Diphosphate + AMP (R05578, EC 6.1.1.17). Catalysed by glutamyl-tRNA synthetase: gltX (HER31_02350).
2. L-Glutamyl-tRNA(Glu) <=> (S)-4-Amino-5-oxopentanoate. L-Glutamyl-tRNA(Glu) + NADPH + H+ <=> (S)-4-Amino-5-oxopentanoate + tRNA(Glu) + NADP+ (R04109, EC 1.2.1.70). Catalysed by glutamyl-tRNA reductase: hemA (HER31_09430).
3. (S)-4-Amino-5-oxopentanoate <=> 5-Aminolevulinate. 5-Aminolevulinate <=> (S)-4-Amino-5-oxopentanoate (R02272, EC 5.4.3.8). Catalysed by glutamate-1-semialdehyde 2,1-aminomutase: hemL (HER31_18460).
4. 5-Aminolevulinate <=> Porphobilinogen. 2 5-Aminolevulinate <=> Porphobilinogen + 2 H2O (R00036, EC 4.2.1.24). Catalysed by porphobilinogen synthase: hemB (HER31_14425).
5. Porphobilinogen <=> Hydroxymethylbilane. 4 Porphobilinogen + H2O <=> Hydroxymethylbilane + 4 Ammonia (R00084, EC 2.5.1.61). Catalysed by hydroxymethylbilane synthase: hemC (HER31_15065).
6. Hydroxymethylbilane <=> Uroporphyrinogen III. Hydroxymethylbilane <=> Uroporphyrinogen III + H2O (R03165, EC 4.2.1.75). Catalysed by uroporphyrinogen-III synthase: HER31_15060; uroporphyrinogen III methyltransferase / synthase: cobA (HER31_05060).
7. Uroporphyrinogen III <=> Coproporphyrinogen III. Uroporphyrinogen III <=> Coproporphyrinogen III + 4 CO2 (R03197, EC 4.1.1.37). Catalysed by uroporphyrinogen decarboxylase: hemE (HER31_17650).
8. Coproporphyrinogen III <=> Protoporphyrinogen IX. Coproporphyrinogen III + Oxygen <=> Protoporphyrinogen IX + 2 CO2 + 2 H2O (R03220, EC 1.3.3.3). Catalysed by coproporphyrinogen III oxidase: hemF (HER31_15565). Alternatively: Coproporphyrinogen III + 2 S-Adenosyl-L-methionine <=> Protoporphyrinogen IX + 2 CO2 + 2 L-Methionine + 2 5'-Deoxyadenosine (R06895, EC 1.3.98.3). Catalysed by oxygen-independent coproporphyrinogen III oxidase: hemN (HER31_16065).
9. Protoporphyrinogen IX <=> Protoporphyrin. Protoporphyrinogen IX + 3 Quinone <=> Protoporphyrin + 3 Hydroquinone (R09489, EC 1.3.5.3). Catalysed by menaquinone-dependent protoporphyrinogen oxidase: hemG (HER31_15625), hemG (HER31_15635).
10. Protoporphyrin <=> Heme. Protoporphyrin + Fe2+ <=> Heme + 2 H+ (R00310, EC 4.98.1.1). Catalysed by protoporphyrin/coproporphyrin ferrochelatase: hemH (HER31_09805).

Valine/isoleucine biosynthesis, pyruvate => valine / 2-oxobutanoate => isoleucine (module M00019, complete in this genome)
1. Pyruvate <=> (S)-2-Acetolactate. (S)-2-Acetolactate + CO2 <=> 2 Pyruvate (R00226, EC 2.2.1.6). Catalysed by acetolactate synthase I/II/III large subunit: HER31_14815; acetolactate synthase II small subunit: ilvM (HER31_14810).
2. (S)-2-Acetolactate <=> 3-Hydroxy-3-methyl-2-oxobutanoic acid (R05071, EC 1.1.1.86). Catalysed by ketol-acid reductoisomerase: ilvC (HER31_14820).
3. 3-Hydroxy-3-methyl-2-oxobutanoic acid <=> (R)-2,3-Dihydroxy-3-methylbutanoate. (R)-2,3-Dihydroxy-3-methylbutanoate + NADP+ <=> 3-Hydroxy-3-methyl-2-oxobutanoic acid + NADPH + H+ (R04440, EC 1.1.1.86). Catalysed by ketol-acid reductoisomerase: ilvC.
- Alternative to steps 2-3: (S)-2-Acetolactate => (R)-2,3-Dihydroxy-3-methylbutanoate. (R)-2,3-Dihydroxy-3-methylbutanoate + NADP+ <=> (S)-2-Acetolactate + NADPH + H+ (R04439, EC 1.1.1.86). Catalysed by ketol-acid reductoisomerase: ilvC.
4. (R)-2,3-Dihydroxy-3-methylbutanoate <=> 3-Methyl-2-oxobutanoic acid. (R)-2,3-Dihydroxy-3-methylbutanoate <=> 3-Methyl-2-oxobutanoic acid + H2O (R04441, EC 4.2.1.9). Catalysed by dihydroxy-acid dehydratase: ilvD (HER31_14800).
5. 3-Methyl-2-oxobutanoic acid <=> L-Valine. L-Valine + 2-Oxoglutarate <=> 3-Methyl-2-oxobutanoic acid + L-Glutamate (R01214, EC 2.6.1.42). Catalysed by branched-chain amino acid aminotransferase: HER31_14805.
6. New starting compound: 2-Oxobutanoate <=> (S)-2-Aceto-2-hydroxybutanoate. Pyruvate + 2-Oxobutanoate <=> (S)-2-Aceto-2-hydroxybutanoate + CO2 (R08648, EC 2.2.1.6). Catalysed by acetolactate synthase I/II/III large subunit: HER31_14815; acetolactate synthase II small subunit: ilvM.
7. (S)-2-Aceto-2-hydroxybutanoate <=> (R)-3-Hydroxy-3-methyl-2-oxopentanoate (R05069, EC 1.1.1.86). Catalysed by ketol-acid reductoisomerase: ilvC.
8. (R)-3-Hydroxy-3-methyl-2-oxopentanoate <=> (R)-2,3-Dihydroxy-3-methylpentanoate. (R)-2,3-Dihydroxy-3-methylpentanoate + NADP+ <=> (R)-3-Hydroxy-3-methyl-2-oxopentanoate + NADPH + H+ (R05068, EC 1.1.1.86). Catalysed by ketol-acid reductoisomerase: ilvC.
9. (R)-2,3-Dihydroxy-3-methylpentanoate <=> (S)-3-Methyl-2-oxopentanoic acid. (R)-2,3-Dihydroxy-3-methylpentanoate <=> (S)-3-Methyl-2-oxopentanoic acid + H2O (R05070, EC 4.2.1.9). Catalysed by dihydroxy-acid dehydratase: ilvD.
10. (S)-3-Methyl-2-oxopentanoic acid <=> L-Isoleucine. L-Isoleucine + 2-Oxoglutarate <=> (S)-3-Methyl-2-oxopentanoic acid + L-Glutamate (R02199, EC 2.6.1.42). Catalysed by branched-chain amino acid aminotransferase: HER31_14805.

Histidine biosynthesis, PRPP => histidine (module M00026, complete in this genome)
1. 5-Phospho-alpha-D-ribose 1-diphosphate <=> 1-(5-Phospho-D-ribosyl)-ATP. 1-(5-Phospho-D-ribosyl)-ATP + Diphosphate <=> ATP + 5-Phospho-alpha-D-ribose 1-diphosphate (R01071, EC 2.4.2.17). Catalysed by ATP phosphoribosyltransferase: hisG (HER31_07610).
2. 1-(5-Phospho-D-ribosyl)-ATP <=> Phosphoribosyl-AMP. 1-(5-Phospho-D-ribosyl)-ATP + H2O <=> Phosphoribosyl-AMP + Diphosphate (R04035, EC 3.6.1.31). Catalysed by phosphoribosyl-AMP cyclohydrolase / phosphoribosyl-ATP pyrophosphohydrolase: HER31_07645.
3. Phosphoribosyl-AMP <=> 5-(5-Phospho-D-ribosylaminoformimino)-1-(5-phosphoribosyl)-imidazole-4-carboxamide. Phosphoribosyl-AMP + H2O <=> 5-(5-Phospho-D-ribosylaminoformimino)-1-(5-phosphoribosyl)-imidazole-4-carboxamide (R04037, EC 3.5.4.19). Catalysed by phosphoribosyl-AMP cyclohydrolase / phosphoribosyl-ATP pyrophosphohydrolase: HER31_07645.
4. 5-(5-Phospho-D-ribosylaminoformimino)-1-(5-phosphoribosyl)-imidazole-4-carboxamide <=> N-(5'-Phospho-D-1'-ribulosylformimino)-5-amino-1-(5''-phospho-D-ribosyl)-4-imidazolecarboxamide (R04640, EC 5.3.1.16). Catalysed by phosphoribosylformimino-5-aminoimidazole carboxamide ribotide isomerase: hisA (HER31_07635).
5. N-(5'-Phospho-D-1'-ribulosylformimino)-5-amino-1-(5''-phospho-D-ribosyl)-4-imidazolecarboxamide <=> D-erythro-1-(Imidazol-4-yl)glycerol 3-phosphate. N-(5'-Phospho-D-1'-ribulosylformimino)-5-amino-1-(5''-phospho-D-ribosyl)-4-imidazolecarboxamide + L-Glutamine <=> D-erythro-1-(Imidazol-4-yl)glycerol 3-phosphate + 1-(5'-Phosphoribosyl)-5-amino-4-imidazolecarboxamide + L-Glutamate (R04558, EC 4.3.2.10). Catalysed by imidazole glycerol-phosphate synthase subunit HisF: hisF (HER31_07640); imidazole glycerol-phosphate synthase subunit HisH: hisH (HER31_07630).
6. D-erythro-1-(Imidazol-4-yl)glycerol 3-phosphate <=> 3-(Imidazol-4-yl)-2-oxopropyl phosphate. D-erythro-1-(Imidazol-4-yl)glycerol 3-phosphate <=> 3-(Imidazol-4-yl)-2-oxopropyl phosphate + H2O (R03457, EC 4.2.1.19). Catalysed by imidazoleglycerol-phosphate dehydratase / histidinol-phosphatase: hisB (HER31_07625).
7. 3-(Imidazol-4-yl)-2-oxopropyl phosphate <=> L-Histidinol phosphate. L-Histidinol phosphate + 2-Oxoglutarate <=> 3-(Imidazol-4-yl)-2-oxopropyl phosphate + L-Glutamate (R03243, EC 2.6.1.9). Catalysed by histidinol-phosphate aminotransferase: HER31_06870, hisC (HER31_07620).
8. L-Histidinol phosphate <=> L-Histidinol. L-Histidinol phosphate + H2O <=> L-Histidinol + Orthophosphate (R03013, EC 3.1.3.15). Catalysed by imidazoleglycerol-phosphate dehydratase / histidinol-phosphatase: hisB.
9. L-Histidinol <=> L-Histidinal. L-Histidinol + NAD+ <=> L-Histidinal + NADH + H+ (R03012, EC 1.1.1.23). Catalysed by histidinol dehydrogenase: hisD (HER31_07615).
10. L-Histidinal <=> L-Histidine. L-Histidinal + H2O + NAD+ <=> L-Histidine + NADH + H+ (R01163, EC 1.1.1.23). Catalysed by histidinol dehydrogenase: hisD.

Riboflavin biosynthesis, plants and bacteria, GTP => riboflavin/FMN/FAD (module M00125, complete in this genome)
1. GTP <=> 2,5-Diamino-6-(5-phospho-D-ribosylamino)pyrimidin-4(3H)-one. GTP + 4 H2O <=> Formate + 2,5-Diamino-6-(5-phospho-D-ribosylamino)pyrimidin-4(3H)-one + 2 Orthophosphate (R00425, EC 3.5.4.25). Catalysed by 3,4-dihydroxy 2-butanone 4-phosphate synthase / GTP cyclohydrolase II: ribB (HER31_12100).
2. 2,5-Diamino-6-(5-phospho-D-ribosylamino)pyrimidin-4(3H)-one <=> 5-Amino-6-(5'-phosphoribosylamino)uracil. 2,5-Diamino-6-(5-phospho-D-ribosylamino)pyrimidin-4(3H)-one + H2O <=> 5-Amino-6-(5'-phosphoribosylamino)uracil + Ammonia (R03459, EC 3.5.4.26). Catalysed by diaminohydroxyphosphoribosylaminopyrimidine deaminase / 5-amino-6-(5-phosphoribosylamino)uracil reductase: ribD (HER31_12110).
3. 5-Amino-6-(5'-phosphoribosylamino)uracil <=> 5-Amino-6-(5'-phospho-D-ribitylamino)uracil. 5-Amino-6-(5'-phospho-D-ribitylamino)uracil + NADP+ <=> 5-Amino-6-(5'-phosphoribosylamino)uracil + NADPH + H+ (R03458, EC 1.1.1.193). Catalysed by diaminohydroxyphosphoribosylaminopyrimidine deaminase / 5-amino-6-(5-phosphoribosylamino)uracil reductase: ribD.
4. 5-Amino-6-(5'-phospho-D-ribitylamino)uracil <=> 5-Amino-6-(1-D-ribitylamino)uracil. 5-Amino-6-(5'-phospho-D-ribitylamino)uracil + H2O <=> 5-Amino-6-(1-D-ribitylamino)uracil + Orthophosphate (R07280, EC 3.1.3.104). Catalysed by FMN hydrolase / 5-amino-6-(5-phospho-D-ribitylamino)uracil phosphatase: HER31_15130.
5. New starting compound: D-Ribulose 5-phosphate <=> L-3,4-Dihydroxybutan-2-one 4-phosphate. D-Ribulose 5-phosphate <=> L-3,4-Dihydroxybutan-2-one 4-phosphate + Formate (R07281, EC 4.1.99.12). Catalysed by 3,4-dihydroxy 2-butanone 4-phosphate synthase / GTP cyclohydrolase II: ribB.
6. 5-Amino-6-(1-D-ribitylamino)uracil + L-3,4-Dihydroxybutan-2-one 4-phosphate <=> 6,7-Dimethyl-8-(D-ribityl)lumazine. 5-Amino-6-(1-D-ribitylamino)uracil + L-3,4-Dihydroxybutan-2-one 4-phosphate <=> 6,7-Dimethyl-8-(D-ribityl)lumazine + 2 H2O + Orthophosphate (R04457, EC 2.5.1.78). Catalysed by 6,7-dimethyl-8-ribityllumazine synthase: ribE (HER31_12095).
7. 6,7-Dimethyl-8-(D-ribityl)lumazine <=> Riboflavin. 2 6,7-Dimethyl-8-(D-ribityl)lumazine <=> Riboflavin + 5-Amino-6-(1-D-ribitylamino)uracil (R00066, EC 2.5.1.9). Catalysed by riboflavin synthase: HER31_06355, HER31_12105.
8. Riboflavin <=> FMN. ATP + Riboflavin <=> ADP + FMN (R00549, EC 2.7.1.26). Catalysed by riboflavin kinase / FMN adenylyltransferase: ribF (HER31_00395).
9. FMN <=> FAD. ATP + FMN <=> Diphosphate + FAD (R00161, EC 2.7.7.2). Catalysed by riboflavin kinase / FMN adenylyltransferase: ribF.

Menaquinone biosynthesis, chorismate (+ polyprenyl-PP) => menaquinol (module M00116, complete in this genome)
1. Chorismate <=> Isochorismate (R01717, EC 5.4.4.2). Catalysed by menaquinone-specific isochorismate synthase: HER31_15490.
2. Isochorismate <=> 2-Succinyl-5-enolpyruvyl-6-hydroxy-3-cyclohexene-1-carboxylate. Isochorismate + 2-Oxoglutarate <=> 2-Succinyl-5-enolpyruvyl-6-hydroxy-3-cyclohexene-1-carboxylate + CO2 (R08165, EC 2.2.1.9). Catalysed by 2-succinyl-5-enolpyruvyl-6-hydroxy-3-cyclohexene-1-carboxylate synthase: HER31_15495.
3. 2-Succinyl-5-enolpyruvyl-6-hydroxy-3-cyclohexene-1-carboxylate <=> (1R,6R)-6-Hydroxy-2-succinylcyclohexa-2,4-diene-1-carboxylate. 2-Succinyl-5-enolpyruvyl-6-hydroxy-3-cyclohexene-1-carboxylate <=> (1R,6R)-6-Hydroxy-2-succinylcyclohexa-2,4-diene-1-carboxylate + Pyruvate (R08166, EC 4.2.99.20). Catalysed by 2-succinyl-6-hydroxy-2,4-cyclohexadiene-1-carboxylate synthase: menH (HER31_15500).
4. (1R,6R)-6-Hydroxy-2-succinylcyclohexa-2,4-diene-1-carboxylate <=> 2-Succinylbenzoate. 2-Succinylbenzoate + H2O <=> (1R,6R)-6-Hydroxy-2-succinylcyclohexa-2,4-diene-1-carboxylate (R04031, EC 4.2.1.113). Catalysed by o-succinylbenzoate synthase: menC (HER31_15510).
5. 2-Succinylbenzoate <=> 2-Succinylbenzoyl-CoA. ATP + 2-Succinylbenzoate + CoA <=> AMP + Diphosphate + 2-Succinylbenzoyl-CoA (R04030, EC 6.2.1.26). Catalysed by o-succinylbenzoate---CoA ligase: menE (HER31_15515).
6. 2-Succinylbenzoyl-CoA <=> 1,4-Dihydroxy-2-naphthoyl-CoA. 2-Succinylbenzoyl-CoA <=> 1,4-Dihydroxy-2-naphthoyl-CoA + H2O (R07263, EC 4.1.3.36). Catalysed by naphthoate synthase: HER31_00345.
7. 1,4-Dihydroxy-2-naphthoyl-CoA <=> 1,4-Dihydroxy-2-naphthoate. 1,4-Dihydroxy-2-naphthoyl-CoA + H2O <=> 1,4-Dihydroxy-2-naphthoate + CoA (R07262, EC 3.1.2.28). Catalysed by 1,4-dihydroxy-2-naphthoyl-CoA hydrolase: HER31_00585.
8. 1,4-Dihydroxy-2-naphthoate + all-trans-Polyprenyl diphosphate <=> Demethylmenaquinol. all-trans-Polyprenyl diphosphate + 1,4-Dihydroxy-2-naphthoate <=> Demethylmenaquinol + Diphosphate + CO2 (R10757, EC 2.5.1.74). Catalysed by 1,4-dihydroxy-2-naphthoate polyprenyltransferase: HER31_01210.
9. Demethylmenaquinol <=> Menaquinol. Demethylmenaquinol + S-Adenosyl-L-methionine <=> Menaquinol + S-Adenosyl-L-homocysteine (R09736, EC 2.1.1.163). Catalysed by demethylmenaquinone methyltransferase / 2-methoxy-6-polyprenyl-1,4-benzoquinol methylase: ubiE (HER31_14385).

Ubiquinone biosynthesis, prokaryotes, chorismate (+ polyprenyl-PP) => ubiquinol (module M00117, complete in this genome)
1. Chorismate <=> 4-Hydroxybenzoate. 4-Hydroxybenzoate + Pyruvate <=> Chorismate (R01302, EC 4.1.3.40). Catalysed by chorismate lyase: HER31_16550.
2. 4-Hydroxybenzoate + all-trans-Polyprenyl diphosphate <=> 4-Hydroxy-3-polyprenylbenzoate. all-trans-Polyprenyl diphosphate + 4-Hydroxybenzoate <=> 4-Hydroxy-3-polyprenylbenzoate + Diphosphate (R05000, EC 2.5.1.39). Catalysed by 4-hydroxybenzoate polyprenyltransferase: ubiA (HER31_14500).
3. 4-Hydroxy-3-polyprenylbenzoate <=> 2-Polyprenylphenol. 2-Polyprenylphenol + CO2 <=> 4-Hydroxy-3-polyprenylbenzoate (R04985, EC 4.1.1.98). Catalysed by 4-hydroxy-3-polyprenylbenzoate decarboxylase: ubiD (HER31_14485); flavin prenyltransferase: HER31_00045.
4. 2-Polyprenylphenol <=> 2-Polyprenyl-6-hydroxyphenol. 2-Polyprenylphenol + NADPH + H+ + Oxygen <=> 2-Polyprenyl-6-hydroxyphenol + NADP+ + H2O (R08768, EC 1.14.13.240). Catalysed by 2-polyprenylphenol 6-hydroxylase: HER31_12625.
5. 2-Polyprenyl-6-hydroxyphenol <=> 2-Polyprenyl-6-methoxyphenol. 2-Polyprenyl-6-hydroxyphenol + S-Adenosyl-L-methionine <=> 2-Polyprenyl-6-methoxyphenol + S-Adenosyl-L-homocysteine (R08769, EC 2.1.1.222). Catalysed by 2-polyprenyl-6-hydroxyphenyl methylase / 3-demethylubiquinone-9 3-methyltransferase: ubiG (HER31_06885).
6. 2-Polyprenyl-6-methoxyphenol <=> 2-Methoxy-6-all-trans-polyprenyl-1,4-benzoquinol. 2-Polyprenyl-6-methoxyphenol + Oxygen <=> 2-Methoxy-6-all-trans-polyprenyl-1,4-benzoquinol + H2O (R12658, EC 1.14.13.-). Catalysed by 2-octaprenyl-6-methoxyphenol hydroxylase: ubiH (HER31_12630).
7. 2-Methoxy-6-all-trans-polyprenyl-1,4-benzoquinol <=> 5-Methoxy-2-methyl-3-(all-trans-polyprenyl)benzene-1,4-diol. S-Adenosyl-L-methionine + 2-Methoxy-6-all-trans-polyprenyl-1,4-benzoquinol <=> S-Adenosyl-L-homocysteine + 5-Methoxy-2-methyl-3-(all-trans-polyprenyl)benzene-1,4-diol (R09737, EC 2.1.1.201). Catalysed by demethylmenaquinone methyltransferase / 2-methoxy-6-polyprenyl-1,4-benzoquinol methylase: ubiE.
8. 5-Methoxy-2-methyl-3-(all-trans-polyprenyl)benzene-1,4-diol <=> 3-Demethylubiquinol. 5-Methoxy-2-methyl-3-(all-trans-polyprenyl)benzene-1,4-diol + Reduced acceptor + Oxygen <=> 3-Demethylubiquinol + Acceptor + H2O (R12067, EC 1.14.99.60). Catalysed by 3-demethoxyubiquinol 3-hydroxylase: ubiF (HER31_03135).
9. 3-Demethylubiquinol <=> Ubiquinol. S-Adenosyl-L-methionine + 3-Demethylubiquinol <=> S-Adenosyl-L-homocysteine + Ubiquinol (R12657, EC 2.1.1.64). Catalysed by 2-polyprenyl-6-hydroxyphenyl methylase / 3-demethylubiquinone-9 3-methyltransferase: ubiG.

C5 isoprenoid biosynthesis, non-mevalonate pathway (module M00096, complete in this genome)
1. D-Glyceraldehyde 3-phosphate + Pyruvate <=> 1-Deoxy-D-xylulose 5-phosphate. Pyruvate + D-Glyceraldehyde 3-phosphate <=> 1-Deoxy-D-xylulose 5-phosphate + CO2 (R05636, EC 2.2.1.7). Catalysed by 1-deoxy-D-xylulose-5-phosphate synthase: dxs (HER31_00905).
2. 1-Deoxy-D-xylulose 5-phosphate <=> 2-C-Methyl-D-erythritol 4-phosphate. 2-C-Methyl-D-erythritol 4-phosphate + NADP+ <=> 1-Deoxy-D-xylulose 5-phosphate + NADPH + H+ (R05688, EC 1.1.1.267). Catalysed by 1-deoxy-D-xylulose-5-phosphate reductoisomerase: ispC (HER31_11155).
3. 2-C-Methyl-D-erythritol 4-phosphate <=> 4-(Cytidine 5'-diphospho)-2-C-methyl-D-erythritol. 2-C-Methyl-D-erythritol 4-phosphate + CTP <=> 4-(Cytidine 5'-diphospho)-2-C-methyl-D-erythritol + Diphosphate (R05633, EC 2.7.7.60). Catalysed by 2-C-methyl-D-erythritol 4-phosphate cytidylyltransferase: ispD (HER31_00750).
4. 4-(Cytidine 5'-diphospho)-2-C-methyl-D-erythritol <=> 2-Phospho-4-(cytidine 5'-diphospho)-2-C-methyl-D-erythritol. 4-(Cytidine 5'-diphospho)-2-C-methyl-D-erythritol + ATP <=> 2-Phospho-4-(cytidine 5'-diphospho)-2-C-methyl-D-erythritol + ADP (R05634, EC 2.7.1.148). Catalysed by 4-diphosphocytidyl-2-C-methyl-D-erythritol kinase: ispE (HER31_09440).
5. 2-Phospho-4-(cytidine 5'-diphospho)-2-C-methyl-D-erythritol <=> 2-C-Methyl-D-erythritol 2,4-cyclodiphosphate. 2-Phospho-4-(cytidine 5'-diphospho)-2-C-methyl-D-erythritol <=> 2-C-Methyl-D-erythritol 2,4-cyclodiphosphate + CMP (R05637, EC 4.6.1.12). Catalysed by 2-C-methyl-D-erythritol 2,4-cyclodiphosphate synthase: ispF (HER31_00755).
6. 2-C-Methyl-D-erythritol 2,4-cyclodiphosphate <=> 1-Hydroxy-2-methyl-2-butenyl 4-diphosphate. 2-C-Methyl-D-erythritol 2,4-cyclodiphosphate + 2 Reduced ferredoxin <=> 1-Hydroxy-2-methyl-2-butenyl 4-diphosphate + H2O + 2 Oxidized ferredoxin (R08689, EC 1.17.7.1). Catalysed by (E)-4-hydroxy-3-methylbut-2-enyl-diphosphate synthase: ispG (HER31_08905). Alternatively: 1-Hydroxy-2-methyl-2-butenyl 4-diphosphate + H2O + Oxidized flavodoxin <=> 2-C-Methyl-D-erythritol 2,4-cyclodiphosphate + Reduced flavodoxin (R10859, EC 1.17.7.3). Catalysed by (E)-4-hydroxy-3-methylbut-2-enyl-diphosphate synthase: ispG.
7. 1-Hydroxy-2-methyl-2-butenyl 4-diphosphate <=> Isopentenyl diphosphate. 1-Hydroxy-2-methyl-2-butenyl 4-diphosphate + 2 Reduced ferredoxin + 2 H+ <=> Isopentenyl diphosphate + 2 Oxidized ferredoxin + H2O (R05884, EC 1.17.7.4). Catalysed by 4-hydroxy-3-methylbut-2-en-1-yl diphosphate reductase: ispH (HER31_00415).
8. Isopentenyl diphosphate <=> Dimethylallyl diphosphate (R01123, EC 5.3.3.2). Catalysed by isopentenyl-diphosphate Delta-isomerase: idi (HER31_07365).

Ubiquinone biosynthesis, O2-independent, prokaryotes, chorismate (+ polyprenyl-PP) => ubiquinol (module M00989, complete in this genome)
1. Chorismate <=> 4-Hydroxybenzoate. Reaction R01302 (HER31_16550), as in step 1 of module M00117.
2. 4-Hydroxybenzoate + all-trans-Polyprenyl diphosphate <=> 4-Hydroxy-3-polyprenylbenzoate. Reaction R05000 (ubiA), as in step 2 of module M00117.
3. 4-Hydroxy-3-polyprenylbenzoate <=> 2-Polyprenylphenol. Reaction R04985 (ubiD, HER31_00045), as in step 3 of module M00117.
4. 2-Polyprenylphenol <=> 2-Polyprenyl-6-hydroxyphenol. 2-Polyprenylphenol + Prephenate + Acceptor <=> 2-Polyprenyl-6-hydroxyphenol + Phenylpyruvate + CO2 + Reduced acceptor (R13439, EC 1.97.1.15). Catalysed by 2-(all-trans-polyprenyl)phenol 6-hydroxylase (prephenate) UbiU: HER31_11290; 2-(all-trans-polyprenyl)phenol 6-hydroxylase (prephenate) UbiV: HER31_11295.
5. 2-Polyprenyl-6-hydroxyphenol <=> 2-Polyprenyl-6-methoxyphenol. Reaction R08769 (ubiG), as in step 5 of module M00117.
6. 2-Polyprenyl-6-methoxyphenol <=> 2-Methoxy-6-all-trans-polyprenyl-1,4-benzoquinol. 2-Polyprenyl-6-methoxyphenol + Prephenate + Acceptor <=> 2-Methoxy-6-all-trans-polyprenyl-1,4-benzoquinol + Phenylpyruvate + CO2 + Reduced acceptor (R13440, EC 1.97.1.15). Catalysed by 2-(all-trans-polyprenyl)phenol 6-hydroxylase (prephenate) UbiU: HER31_11290; 2-(all-trans-polyprenyl)phenol 6-hydroxylase (prephenate) UbiV: HER31_11295.
7. 2-Methoxy-6-all-trans-polyprenyl-1,4-benzoquinol <=> 5-Methoxy-2-methyl-3-(all-trans-polyprenyl)benzene-1,4-diol. Reaction R09737 (ubiE), as in step 7 of module M00117.
8. 5-Methoxy-2-methyl-3-(all-trans-polyprenyl)benzene-1,4-diol <=> 3-Demethylubiquinol. 5-Methoxy-2-methyl-3-(all-trans-polyprenyl)benzene-1,4-diol + Prephenate + Acceptor <=> 3-Demethylubiquinol + Phenylpyruvate + CO2 + Reduced acceptor (R13441, EC 1.97.1.15). Catalysed by 2-(all-trans-polyprenyl)phenol 6-hydroxylase (prephenate) UbiU: HER31_11290; 2-(all-trans-polyprenyl)phenol 6-hydroxylase (prephenate) UbiV: HER31_11295.
9. 3-Demethylubiquinol <=> Ubiquinol. Reaction R12657 (ubiG), as in step 9 of module M00117.

Shikimate pathway, phosphoenolpyruvate + erythrose-4P => chorismate (module M00022, complete in this genome)
1. Phosphoenolpyruvate + D-Erythrose 4-phosphate <=> 2-Dehydro-3-deoxy-D-arabino-heptonate 7-phosphate. Phosphoenolpyruvate + D-Erythrose 4-phosphate + H2O <=> 2-Dehydro-3-deoxy-D-arabino-heptonate 7-phosphate + Orthophosphate (R01826, EC 2.5.1.54). Catalysed by 3-deoxy-7-phosphoheptulonate synthase: HER31_00630, aroG (HER31_00940), HER31_05730; 3-deoxy-7-phosphoheptulonate synthase: aroF (HER31_02630).
2. 2-Dehydro-3-deoxy-D-arabino-heptonate 7-phosphate <=> 3-Dehydroquinate. 2-Dehydro-3-deoxy-D-arabino-heptonate 7-phosphate <=> 3-Dehydroquinate + Orthophosphate (R03083, EC 4.2.3.4). Catalysed by 3-dehydroquinate synthase: aroB (HER31_17375).
3. 3-Dehydroquinate <=> 3-Dehydroshikimate. 3-Dehydroquinate <=> 3-Dehydroshikimate + H2O (R03084, EC 4.2.1.10). Catalysed by 3-dehydroquinate dehydratase II: aroQ (HER31_17900).
4. 3-Dehydroshikimate <=> Shikimate. Shikimate + NADP+ <=> 3-Dehydroshikimate + NADPH + H+ (R02413, EC 1.1.1.25). Catalysed by shikimate dehydrogenase: aroE (HER31_15560).
5. Shikimate <=> Shikimate 3-phosphate. ATP + Shikimate <=> ADP + Shikimate 3-phosphate (R02412, EC 2.7.1.71). Catalysed by shikimate kinase: aroK (HER31_17370).
6. Shikimate 3-phosphate <=> 5-O-(1-Carboxyvinyl)-3-phosphoshikimate. Phosphoenolpyruvate + Shikimate 3-phosphate <=> Orthophosphate + 5-O-(1-Carboxyvinyl)-3-phosphoshikimate (R03460, EC 2.5.1.19). Catalysed by 3-phosphoshikimate 1-carboxyvinyltransferase: aroA (HER31_06865).
7. 5-O-(1-Carboxyvinyl)-3-phosphoshikimate <=> Chorismate. 5-O-(1-Carboxyvinyl)-3-phosphoshikimate <=> Chorismate + Orthophosphate (R01714, EC 4.2.3.5). Catalysed by chorismate synthase: aroC (HER31_10200).

Tryptophan biosynthesis, chorismate => tryptophan (module M00023, complete in this genome)
1. Chorismate <=> Anthranilate. Chorismate + Ammonia <=> Anthranilate + Pyruvate + H2O (R00985, EC 4.1.3.27). Catalysed by anthranilate synthase component I: HER31_02625; anthranilate synthase component II: HER31_02620. Alternatively: Chorismate + L-Glutamine <=> Anthranilate + Pyruvate + L-Glutamate (R00986, EC 4.1.3.27). Catalysed by anthranilate synthase component I: HER31_02625; anthranilate synthase component II: HER31_02620.
2. Anthranilate <=> N-(5-Phospho-D-ribosyl)anthranilate. N-(5-Phospho-D-ribosyl)anthranilate + Diphosphate <=> Anthranilate + 5-Phospho-alpha-D-ribose 1-diphosphate (R01073, EC 2.4.2.18). Catalysed by anthranilate phosphoribosyltransferase: trpD (HER31_02615).
3. N-(5-Phospho-D-ribosyl)anthranilate <=> 1-(2-Carboxyphenylamino)-1-deoxy-D-ribulose 5-phosphate (R03509, EC 5.3.1.24). Catalysed by indole-3-glycerol phosphate synthase / phosphoribosylanthranilate isomerase: trpCF (HER31_02610).
4. 1-(2-Carboxyphenylamino)-1-deoxy-D-ribulose 5-phosphate <=> Indoleglycerol phosphate. 1-(2-Carboxyphenylamino)-1-deoxy-D-ribulose 5-phosphate <=> Indoleglycerol phosphate + CO2 + H2O (R03508, EC 4.1.1.48). Catalysed by indole-3-glycerol phosphate synthase / phosphoribosylanthranilate isomerase: trpCF.
5. Indoleglycerol phosphate <=> L-Tryptophan. L-Serine + Indoleglycerol phosphate <=> L-Tryptophan + D-Glyceraldehyde 3-phosphate + H2O (R02722, EC 4.2.1.20). Catalysed by tryptophan synthase alpha chain: trpA (HER31_02600); tryptophan synthase beta chain: trpB (HER31_02605).

Glyoxylate cycle (module M00012, complete in this genome)
1. Acetyl-CoA + Oxaloacetate <=> Citrate. Citrate + CoA <=> Acetyl-CoA + H2O + Oxaloacetate (R00351, EC 2.3.3.1, 2.3.3.5). Catalysed by citrate synthase: HER31_03315; 2-methylcitrate synthase: prpC (HER31_14940).
2. Citrate <=> cis-Aconitate. Citrate <=> cis-Aconitate + H2O (R01325, EC 4.2.1.3). Catalysed by aconitate hydratase 2 / 2-methylisocitrate dehydratase: acnB (HER31_17640).
3. cis-Aconitate <=> Isocitrate. Isocitrate <=> cis-Aconitate + H2O (R01900, EC 4.2.1.3). Catalysed by aconitate hydratase 2 / 2-methylisocitrate dehydratase: acnB.
4. Isocitrate <=> Glyoxylate. Isocitrate <=> Succinate + Glyoxylate (R00479, EC 4.1.3.1). Catalysed by isocitrate/methylisocitrate lyase: HER31_09075.
5. Acetyl-CoA + Glyoxylate <=> (S)-Malate. (S)-Malate + CoA <=> Acetyl-CoA + H2O + Glyoxylate (R00472, EC 2.3.3.9). Catalysed by malate synthase: HER31_09080.
6. (S)-Malate <=> Oxaloacetate. (S)-Malate + NAD+ <=> Oxaloacetate + NADH + H+ (R00342, EC 1.1.1.37). Catalysed by malate dehydrogenase: mdh (HER31_13690).
